Nitrogen metabolism in an organism or community that the file does not name
Subsystem of P1_H7 (Mvgnu/glyclact), a genome-scale metabolic model of an organism or community that the file does not name. It holds 14 reactions and 14 genes.
The model file names no subsystems; reactions are grouped by the subsystem or pathway that their identifiers have in BiGG, VMH, KEGG or MetaCyc, so a group may be only a fragment of its pathway.

reaction | equation | compartment | EC | gene rule | PMID
42A12BOOXpp: 4-(2-Aminoethyl)-1,2-benzenediol:oxygen oxidoreductase(deaminating)(flavin-containing) | Dopamine + H2O + O2 -> 3,4-Dihydroxyphenylacetaldehyde + Hydrogen peroxide + Ammonium | periplasm | 1.4.3.21, 1.4.3.4, 1.4.9.2, 1.4.99.4 | HAJMIJPP_01383 | -
ALLTN: Allantoinase | Allantoin + H2O -> Allantoate + H+ | cytosol | 3.5.2.5 | HAJMIJPP_00831 | -
CBMKr: Carbamate kinase | ATP + CO2 + Ammonium <-> ADP + Carbamoyl phosphate + 2 H+ | cytosol | 2.7.2.2 | HAJMIJPP_03151 or HAJMIJPP_04542 | -
H2CO3D: Carboxylic acid dissociation | CO2 + H2O <-> Carbonic acid | cytosol | - | HAJMIJPP_04023 | -
NHFRBO: NADH:flavorubredoxin oxidoreductase | H+ + NADH + 2 Nitric oxide -> H2O + Nitrous oxide + NAD+ | cytosol | 1.7.1.14 | HAJMIJPP_04291 or (HAJMIJPP_04291 and HAJMIJPP_04292) | -
N2OR: Nitrous oxide reductase (nadh) | H+ + Nitrous oxide + NADH -> H2O + Nitrogen + NAD+ | cytosol | 1.7.99.6 | HAJMIJPP_00961 | -
NODOx: Nitric oxide dioxygenase | NADH + 2 Nitric oxide + 2 O2 -> H+ + NAD+ + 2 Nitrate | cytosol | 1.14.12.17 | HAJMIJPP_03696 | -
NODOy: Nitric oxide dioxygenase | NADPH + 2 Nitric oxide + 2 O2 -> H+ + NADP+ + 2 Nitrate | cytosol | 1.14.12.17 | HAJMIJPP_03696 | -
NTRIR2y: Nitrite Reductase (NADPH) | 5 H+ + 3 NADPH + Nitrite -> 2 H2O + 3 NADP+ + Ammonium | cytosol | 1.7.1.4 | HAJMIJPP_00758 | -
PEAMNOpp: Phenethylamine oxidase | H2O + O2 + Phenethylamine -> Hydrogen peroxide + Ammonium + Phenylacetaldehyde | periplasm | 1.4.3.21, 1.4.3.22, 1.4.3.4, 1.4.3.6 | HAJMIJPP_01383 | -
TYROXDApp: Tyramine:oxygen oxidoreductase(deaminating)(flavin-containing) (periplasm) | H2O + O2 + Tyramine -> 4-Hydroxyphenylacetaldehyde + Hydrogen peroxide + Ammonium | periplasm | 1.4.3.21, 1.4.3.22, 1.4.3.4, 1.4.9.2, 1.4.99.4 | HAJMIJPP_01383 | -
UGLYCH: Ureidoglycolate hydrolase | H2O + 2 H+ + (-)-Ureidoglycolate -> CO2 + Glyoxylate + 2 Ammonium | cytosol | 3.5.1.116, 3.5.3.19 | HAJMIJPP_00821 | -
UREASE: Urea carboxylase | ATP + Bicarbonate + Urea <-> ADP + Allophanate + H+ + Phosphate | cytosol | 6.3.4.6 | HAJMIJPP_01189 or HAJMIJPP_02291 | -
ALPHNH: Allophanate hydrolase | Allophanate + H2O + 3 H+ -> 2 CO2 + 2 Ammonium | cytosol | 3.5.1.54 | HAJMIJPP_01190 or HAJMIJPP_02291 or (HAJMIJPP_01189 and HAJMIJPP_01190) | -